# Cardiolipin Biosynthesis CL(a-13:0/17:0/18:2(9Z,11Z)/a-25:0) (SMP0302262)

Organism: Mus musculus
Category: Metabolite Pathway / Metabolic

## Summary
Cardiolipin (CL) is an important component of the inner mitochondrial membrane where it constitutes about 20% of the total lipid composition. It is essential for the optimal function of numerous enzymes that are involved in mitochondrial energy metabolism (Wikipedia). Cardiolipin biosynthesis occurs mainly in the mitochondria, but there also exists an alternative synthesis route for CDP-diacylglycerol that takes place in the endoplasmic reticulum. This second route may supplement this pathway. All membrane-localized enzymes are coloured dark green in the image. First, dihydroxyacetone phosphate (or glycerone phosphate) from glycolysis is used by the cytosolic enzyme glycerol-3-phosphate dehydrogenase [NAD(+)] to synthesize sn-glycerol 3-phosphate. Second, the mitochondrial outer membrane enzyme glycerol-3-phosphate acyltransferase esterifies an acyl-group to the sn-1 position of sn-glycerol 3-phosphate to form 1-acyl-sn-glycerol 3-phosphate (lysophosphatidic acid or LPA). Third, the enzyme 1-acyl-sn-glycerol-3-phosphate acyltransferase converts LPA into phosphatidic acid (PA or 1,2-diacyl-sn-glycerol 3-phosphate) by esterifying an acyl-group to the sn-2 position of the glycerol backbone. PA is then transferred to the inner mitochondrial membrane to continue cardiolipin synthesis. Fourth, magnesium-dependent phosphatidate cytidylyltransferase catalyzes the conversion of PA into CDP-diacylglycerol. Fifth, CDP-diacylglycerol--glycerol-3-phosphate 3-phosphatidyltransferase synthesizes phosphatidylglycerophosphate (PGP). Sixth, phosphatidylglycerophosphatase and protein-tyrosine phosphatase dephosphorylates PGP to form phosphatidylglycerol (PG). Last, cardiolipin synthase catalyzes the synthesis of cardiolipin by transferring a phosphatidyl group from a second CDP-diacylglycerol to PG. It requires a divalent metal cation cofactor.

## Reactions among these elements
1. Dihydroxyacetone phosphate + NADH => Glycerol 3-phosphate + NAD; catalyst: Glycerol-3-phosphate dehydrogenase [NAD(+)], cytoplasmic (Gpd1)
2. Anteisotridecanoyl-CoA + Glycerol 3-phosphate => Coenzyme A + LysoPA(a-13:0/0:0); catalyst: Glycerol-3-phosphate acyltransferase

## Proteins
Glycerol-3-phosphate dehydrogenase [NAD(+)], cytoplasmic (Gpd1, P13707); Glycerol-3-phosphate dehydrogenase [NAD(+)], cytoplasmic (Gpd1, Q5DTS5); 1-Acyl-sn-glycerol-3-phosphate acyltransferase epsilon (Agpat5, Q9D1E8); 1-acyl-sn-glycerol-3-phosphate acyltransferase epsilon (Agpat5, Q8CGN6); Phosphatidate cytidylyltransferase 2 (Cds2, Q99L43); Phosphatidate cytidylyltransferase 2 (Cds2, Q6NSU1); CDP-diacylglycerol--glycerol-3-phosphate 3-phosphatidyltransferase, mitochondrial (Pgs1, Q8BHF7); CDP-diacylglycerol--glycerol-3-phosphate 3-phosphatidyltransferase, mitochondrial (Pgs1, Q8R4R7); Phosphatidylglycerophosphatase and protein-tyrosine phosphatase 1 (Ptpmt1, Q66GT5); Phosphatidylglycerophosphatase and protein-tyrosine phosphatase 1 (Ptpmt1, Q9D622); Glycerol-3-phosphate acyltransferase; Cardiolipin synthase

## Genes in the diagram
Gpam, Crls1

## Metabolites
Anteisotridecanoyl-CoA; CDP-DG(18:2(9Z,11Z)/a-25:0); Coenzyme A; Cytidine monophosphate; Cytidine triphosphate; Dihydroxyacetone phosphate; Glycerol 3-phosphate; Heptadecanoyl-CoA; Hydrogen Ion; LysoPA(a-13:0/0:0); NAD; NADH; PG(16:0/16:0); Phosphate; Pyrophosphate; Water

## References
PMID 3027100, PMID 3755721, PMID 3015943, PMID 1721057, PMID 16682971, PMID 16141072